One subsystem of Path2Models BMID000000140965, a genome-scale metabolic model of Verrucosispora maris (strain AB-18-032): 5 reactions and 7 genes.
The model assigns no subsystems; reactions are grouped by the KEGG pathway of their KEGG reaction, so a group may be only a fragment of its pathway. Arrows are two-way because the pipeline did not curate directions.

- CoA + 5-methyl-3-oxo-4-hexenoyl-CoA <-> acetyl-CoA(4-) + 3-methylbut-2-enoyl-CoA in the intracellular. 3-methylcrotonyl-CoA:acetyl-CoA C-acyltransferase (EC 2.3.1.16), encoded by VAB18032_03885 or VAB18032_12715.
- CoA + 7-methyl-3-oxooct-6-enoyl-CoA OK <-> acetyl-CoA(4-) + 5-methylhex-4-enoyl-CoA in the intracellular. 7-methyl-3-oxo-6-octenoyl-CoA:acetyl-CoA C-acyltransferase (EC 2.3.1.-, 2.3.1.16), encoded by VAB18032_03885 or VAB18032_12715.
- FADH2 + (2E)-5-methylhexa-2,4-dienoyl-CoA <-> 5-methylhex-4-enoyl-CoA + FAD in the intracellular. R08092 (EC 1.3.99.-), encoded by VAB18032_02975 or VAB18032_04970 or VAB18032_17745.
- H2O + (2E)-5-methylhexa-2,4-dienoyl-CoA <-> 3-hydroxy-5-methylhex-4-enoyl-CoA in the intracellular. 3-hydroxy-5-methylhex-4-enoyl-CoA hydro-lyase (EC 4.2.1.-, 4.2.1.17), encoded by VAB18032_15685.
- 4 H(+) + acetate + 7-methyl-3-oxooct-6-enoyl-CoA OK <-> 4 H(+) + 3-hydroxy-3-(4-methylpent-3-en-1-yl)glutaryl-CoA(5-) in the intracellular. 3-hydroxy-3-(4-methylpent-3-en-1-yl)glutaryl-CoA acetate-lyase (7-methyl-3-oxooct-6-enoyl-CoA-forming) (EC 4.1.3.26, 4.1.3.4), encoded by VAB18032_04710.

Subsystem: Geraniol degradation